One subsystem of PlantCoreMetabolism v1.3.0 (Toepfer-Lab/Metabolic_Plasticity_C4), a genome-scale metabolic model of an organism or community that the file does not name: 6 reactions.

1. ORNITHINE-GLU-AMINOTRANSFORASE-RXN:Ornithine--oxo-acid aminotransferase, EC 2.6.1.13
   2-KETOGLUTARATE + L-ORNITHINE ⇌ L GLUTAMATE GAMMA SEMIALDEHYDE + L-Glutamate  (mitochondrion)

2. SPONTPRO-RXN:NIL
   L GLUTAMATE GAMMA SEMIALDEHYDE ⇌ H+ + L-DELTA-PYRROLINE_5-CARBOXYLATE + H2O  (mitochondrion)

3. ORNCARBAMTRANSFER-RXN:Ornithine carbamoyltransferase, EC 2.1.3.3
   L-ORNITHINE + CARBAMOYL-P ⇌ H+ + Pi + L-CITRULLINE  (plastid)

4. SPONTPRO-RXN:NIL
   L-GLUTAMATE-GAMMA-SEMIALDEHYDE_c ⇌ L-DELTA1-PYRROLINE-5-CARBOXYLATE_c + H2O  (cytoplasm)

5. PYRROLINECARBREDUCT-RXN:Pyrroline-5-carboxylate reductase, EC 1.5.1.2
   H+ + NADH + L-DELTA1-PYRROLINE-5-CARBOXYLATE_c → NAD + L-Proline  (cytoplasm)

6. PYRROLINECARBREDUCT-RXN:Pyrroline-5-carboxylate reductase, EC 1.5.1.2
   H+ + NADPH + L-DELTA1-PYRROLINE-5-CARBOXYLATE_c → NADP + L-Proline  (cytoplasm)

Subsystem: prolinebiosynthesisII(fromarginine)